Generated by homology with MetaCyc database (JunGeng/Microbiota-D3): 1-butanol autotrophic biosynthesis (engineered)
Organism: Lachnospiraceae bacterium
4 reactions and 6 genes.

reaction | equation | compartment | EC | gene rule | PMID
2,3-bisphosphoglycerate-independent phosphoglycerate mutase;2,3-bisphosphoglycerate-dependent phosphoglycerate mutase;cofactor-independent phosphoglycerate mutase | 2-phospho-D-glycerate ⇌ 3-phospho-D-glycerate | system | 5.4.2.12 | WP_009250866.1 or WP_009252902.1 | -
phosphoglycerate kinase;3-phosphoglycerate kinase | ATP + 3-phospho-D-glycerate ⇌ ADP + 3-phospho-D-glyceroyl-phosphate | system | 2.7.2.3 | WP_009252972.1 | -
enolase;phosphoglycerate enolase;phosphopyruvate hydratase | 2-phospho-D-glycerate ⇌ phosphoenolpyruvate + H2O | system | 4.2.1.11 | WP_009251089.1 or WP_009252897.1 | -
pyruvate kinase | ADP + phosphoenolpyruvate + H+ → ATP + pyruvate | system | 2.7.1.40 | WP_009254865.1 | -